# De Novo Triacylglycerol Biosynthesis TG(a-21:0/i-22:0/16:0) (PW164634)

Organism: Bos taurus
Category: Metabolic
Propagated by homology from PW039586

## Description
A triglyceride (TG, triacylglycerol, TAG, or triacylglyceride) is an ester derived from glycerol and three fatty acids. Triglycerides are the main constituents of body fat in humans and other animals, as well as vegetable fat. They are also present in the blood to enable the bidirectional transference of adipose fat and blood glucose from the liver, and are a major component of human skin oils. (Wikipedia) De novo biosynthesis of triglycerides is also known as the phosphatidic acid pathway, and it is mainly associated with the liver and adipose tissue. All membrane-localized enzymes are coloured dark green in the image. First, dihydroxyacetone phosphate (or glycerone phosphate) from glycolysis is used by the cytosolic enzyme glycerol-3-phosphate dehydrogenase [NAD(+)] to synthesize sn-glycerol 3-phosphate. Second, the mitochondrial outer membrane enzyme glycerol-3-phosphate acyltransferase esterifies an acyl-group to the sn-1 position of sn-glycerol 3-phosphate to form 1-acyl-sn-glycerol 3-phosphate (lysophosphatidic acid or LPA). The next three steps are localized to the endoplasmic reticulum membrane. The enzyme 1-acyl-sn-glycerol-3-phosphate acyltransferase converts LPA into phosphatidic acid (1,2-diacyl-sn-glycerol 3-phosphate) by esterifying an acyl-group to the sn-2 position of the glycerol backbone. Next, magnesium-dependent phosphatidate phosphatase catalyzes the conversion of phosphatidic acid into diacylglycerol. Last, the enzyme diacylglycerol O-acyltransferase synthesizes triacylglycerol from diacylglycerol and a fatty acyl-CoA.

## Reactions among these elements
1. Dihydroxyacetone phosphate + NADH => Glycerol 3-phosphate + NAD; enzyme: Glycerol-3-phosphate dehydrogenase [NAD(+)], cytoplasmic (GPD1)
2. Anteisoheneicosanoyl-CoA + Glycerol 3-phosphate => Coenzyme A + LysoPA(a-21:0/0:0); enzyme: Glycerol-3-phosphate acyltransferase (GNPAT)
3. LysoPA(a-21:0/0:0) + Isodocosanoyl-CoA => Coenzyme A + PA(a-21:0/i-22:0); enzyme: 1-Acyl-sn-glycerol-3-phosphate acyltransferase (AGPAT1)
4. PA(a-21:0/i-22:0) + Water => DG(a-21:0/i-22:0/0:0) + Phosphate; enzyme: Phosphatidate phosphatase

## Proteins
Glycerol-3-phosphate dehydrogenase [NAD(+)], cytoplasmic (GPD1, Q5EA88)

## Metabolites
Anteisoheneicosanoyl-CoA; Coenzyme A; DG(a-21:0/i-22:0/0:0); Dihydroxyacetone phosphate; Glycerol 3-phosphate; Hydrogen Ion; Isodocosanoyl-CoA; LysoPA(a-21:0/0:0); NAD; NADH; PA(a-21:0/i-22:0); Phosphate; TG(a-21:0/i-22:0/16:0); Water